Glyoxylate and dicarboxylate metabolism - Microbacterium sp. SGAir0570
KEGG pathway mics00630
Organism: Microbacterium sp. SGAir0570 (Prokaryotes > Bacteria > Actinomycetota > Microbacterium)
The steps and any description are KEGG's general ones. This genome's genes are matched to them by orthology.
Class: Metabolism > Carbohydrate metabolism

Glyoxylate cycle (module M00012, complete in this genome)
Step 1: Acetyl-CoA + Oxaloacetate <=> Citrate. Citrate + CoA <=> Acetyl-CoA + H2O + Oxaloacetate (R00351, EC 2.3.3.1, 2.3.3.5). Catalysed by citrate synthase: C1N74_08910; 2-methylcitrate synthase: C1N74_02375.
Step 2: Citrate <=> cis-Aconitate. Citrate <=> cis-Aconitate + H2O (R01325, EC 4.2.1.3). Catalysed by aconitate hydratase: acnA (C1N74_06615).
Step 3: cis-Aconitate <=> Isocitrate. Isocitrate <=> cis-Aconitate + H2O (R01900, EC 4.2.1.3). Catalysed by aconitate hydratase: acnA.
Step 4: Isocitrate => Glyoxylate. Isocitrate <=> Succinate + Glyoxylate (R00479, EC 4.1.3.1). Catalysed by isocitrate/methylisocitrate lyase: C1N74_04265.
Step 5: Acetyl-CoA + Glyoxylate <=> (S)-Malate. (S)-Malate + CoA <=> Acetyl-CoA + H2O + Glyoxylate (R00472, EC 2.3.3.9). Catalysed by malate synthase: C1N74_04260.
Step 6: (S)-Malate <=> Oxaloacetate. (S)-Malate + NAD+ <=> Oxaloacetate + NADH + H+ (R00342, EC 1.1.1.37). Catalysed by malate dehydrogenase: C1N74_01395.

Further reactions
  Acetyl-CoA => Acetoacetyl-CoA. 2 Acetyl-CoA <=> CoA + Acetoacetyl-CoA (R00238, EC 2.3.1.9). Catalysed by acetyl-CoA C-acetyltransferase: C1N74_07210.
  Propanoyl-CoA => (S)-Methylmalonyl-CoA. ATP + Propanoyl-CoA + HCO3- <=> ADP + Orthophosphate + (S)-Methylmalonyl-CoA (R01859, EC 6.4.1.3). Catalysed by acetyl-CoA/propionyl-CoA/long-chain acyl-CoA carboxylase, biotin carboxylase, biotin carboxyl carrier protein: C1N74_12285; propionyl-CoA/long-chain acyl-CoA carboxylase carboxyl transferase subunit: C1N74_12250.
  2-Phosphoglycolate => Glycolate. 2-Phosphoglycolate + H2O <=> Glycolate + Orthophosphate (R01334, EC 3.1.3.18). Catalysed by phosphoglycolate phosphatase: C1N74_00185.
  Glycolate + Oxygen <=> Glyoxylate + Hydrogen peroxide (R00475, EC 1.1.3.15). Catalysed by glycolate dehydrogenase FAD-linked subunit: C1N74_12610.
  Hydrogen peroxide => Oxygen. 2 Hydrogen peroxide <=> Oxygen + 2 H2O (R00009, EC 1.11.1.6). Catalysed by catalase: C1N74_10740.
  Glycine => L-Serine. 5,10-Methylenetetrahydrofolate + Glycine + H2O <=> Tetrahydrofolate + L-Serine (R00945, EC 2.1.2.1). Catalysed by glycine hydroxymethyltransferase: C1N74_12590.
  Glycine => Ammonia. Glycine + Tetrahydrofolate + NAD+ <=> 5,10-Methylenetetrahydrofolate + Ammonia + CO2 + NADH + H+ (R01221, EC 1.4.1.27). Catalysed by glycine cleavage system P protein (glycine dehydrogenase): gcvP (C1N74_09010); dihydrolipoyl dehydrogenase: lpdA (C1N74_05690), lpdA (C1N74_06530); glycine cleavage system T protein (aminomethyltransferase): gcvT (C1N74_09020); glycine cleavage system H protein: gcvH (C1N74_09015).
  2-Oxoglutarate + Glyoxylate => 2-Hydroxy-3-oxoadipate. 2-Hydroxy-3-oxoadipate + CO2 <=> 2-Oxoglutarate + Glyoxylate (R00474, EC 2.2.1.5). Catalysed by multifunctional 2-oxoglutarate metabolism enzyme: kgd (C1N74_11880).
  Glycolate => Glyoxylate. Glycolate + Acceptor <=> Glyoxylate + Reduced acceptor (R00476, EC 1.1.99.14). Catalysed by glycolate dehydrogenase FAD-linked subunit: C1N74_12610.
  L-Glutamate => L-Glutamine. ATP + L-Glutamate + Ammonia <=> ADP + Orthophosphate + L-Glutamine (R00253, EC 6.3.1.2). Catalysed by glutamine synthetase: glnA (C1N74_06435), glnA (C1N74_06505).
  D-Glycerate => 2-Phospho-D-glycerate. D-Glycerate + ATP <=> 2-Phospho-D-glycerate + ADP (R08572, EC 2.7.1.165). Catalysed by glycerate 2-kinase: C1N74_02970.
  Acetate => Acetyl-CoA. ATP + Acetate + CoA <=> AMP + Diphosphate + Acetyl-CoA (R00235, EC 6.2.1.1). Catalysed by acetyl-CoA synthetase: C1N74_04810, acs (C1N74_11035).
  4-Hydroxy-2-oxoglutarate <=> Pyruvate + Glyoxylate (R00470, EC 4.1.3.42). Catalysed by 2-dehydro-3-deoxyphosphogluconate aldolase / (4S)-4-hydroxy-2-oxoglutarate aldolase: C1N74_03040, C1N74_09365, C1N74_12505, C1N74_15480.
  N-Formylderivatives => Formate. 10-Formyltetrahydrofolate + H2O <=> Formate + Tetrahydrofolate (R00944, EC 3.5.1.10). Catalysed by formyltetrahydrofolate deformylase: purU (C1N74_02055).

Modules complete in this genome
  Glyoxylate cycle (M00012)
  Glycine cleavage system (M00621)
